Drug metabolism - other enzymes in Pseudomonas fulva (strain 12-X)
Subsystem of Path2Models BMID000000141658, a genome-scale metabolic model of Pseudomonas fulva (strain 12-X). It holds 1 reaction and 1 gene.
The model assigns no subsystems; reactions are grouped by the KEGG pathway of their KEGG reaction, so a group may be only a fragment of its pathway. Arrows are two-way because the pipeline did not curate directions.

- H(+) + 6-methylthiopurine + S-adenosyl-L-homocysteine ⇌ purine-6-thiol + S-adenosyl-L-methionine in the intracellular. S-Adenosyl-L-methionine:thiopurine S-methyltransferase (EC 2.1.1.67), encoded by MetaCyc_GHQV_2744_MONOMER. KEGG R03701, R08236.